PstKB (ampinzonv/PstKB): Nitrogen metabolism
Organism: an organism or community that the file does not name
3 reactions.
The model file names no subsystems; reactions are grouped by the subsystem or pathway that their identifiers have in BiGG, VMH, KEGG or MetaCyc, so a group may be only a fragment of its pathway.

- H+ + H2CO3 <-> H2O + CO2 in the cytosol. carbonate hydro-lyase (carbon-dioxide-forming) (EC 4.2.1.1), no gene assigned.
- H+ + H2CO3 <-> H2O + CO2 in the d0. carbonate hydro-lyase (carbon-dioxide-forming)_d0 (EC 4.2.1.1), no gene assigned.
- H+ + NADH + Nitrate -> H2O + NAD + Nitrite in the cytosol. nitrite:NAD+ oxidoreductase (EC 1.6.6.1, 1.7.1.2, 1.7.1.1), no gene assigned.